blankName (SysBioChalmers/Yarrowia_Multifactor): Steroid biosynthesis
Organism: Yarrowia lipolytica CLIB122
54 reactions and 18 genes.

reaction | equation | compartment | EC | gene rule | PMID
1010: squalene epoxidase (NAD) | H+_p+1 [endoplasmic reticulum] + oxygen [endoplasmic reticulum] + NADH [endoplasmic reticulum] + squalene [endoplasmic reticulum] + 10.714 prot_Q6C5R8 [cytoplasm] -> H2O [endoplasmic reticulum] + (S)-2,3-epoxysqualene [endoplasmic reticulum] + NAD [endoplasmic reticulum] | several | - | YALI0E15730g | - Closed in the default model.
1011: squalene epoxidase (NADP) | H+_p+1 [endoplasmic reticulum] + NADPH [endoplasmic reticulum] + oxygen [endoplasmic reticulum] + squalene [endoplasmic reticulum] + 10.714 prot_Q6C5R8 [cytoplasm] -> NADP(+) [endoplasmic reticulum] + H2O [endoplasmic reticulum] + (S)-2,3-epoxysqualene [endoplasmic reticulum] | several | - | YALI0E15730g | -
244: C-s24 sterol reductase | H+_p+1 [endoplasmic reticulum] + NADPH [endoplasmic reticulum] + ergosta-5,7,22,24(28)-tetraen-3beta-ol [endoplasmic reticulum] + 10.9904 prot_Q6C8J1 [cytoplasm] -> NADP(+) [endoplasmic reticulum] + ergosterol [endoplasmic reticulum] | several | - | YALI0D19206g | -
3252_EXP_1: ergosteryl ester hydrolase (16:1), lipid particle | ergosteryl palmitoleate [lipid particle] + H2O [lipid particle] + 5.42952 prot_Q6C3U6 [cytoplasm] -> ergosterol [lipid particle] + H+_p+1 [lipid particle] + palmitoleate [lipid particle] | several | - | YALI0E32035g | -
3252_EXP_2: ergosteryl ester hydrolase (16:1), lipid particle | ergosteryl palmitoleate [lipid particle] + H2O [lipid particle] + 7.07434 prot_Q6C7I7 [cytoplasm] -> ergosterol [lipid particle] + H+_p+1 [lipid particle] + palmitoleate [lipid particle] | several | - | YALI0E00528g | -
3253_EXP_1: ergosteryl ester hydrolase (18:1), lipid particle | H2O [lipid particle] + ergosteryl oleate [lipid particle] + 5.39931 prot_Q6C3U6 [cytoplasm] -> ergosterol [lipid particle] + H+_p+1 [lipid particle] + oleate [lipid particle] | several | - | YALI0E32035g | -
3253_EXP_2: ergosteryl ester hydrolase (18:1), lipid particle | H2O [lipid particle] + ergosteryl oleate [lipid particle] + 7.04632 prot_Q6C7I7 [cytoplasm] -> ergosterol [lipid particle] + H+_p+1 [lipid particle] + oleate [lipid particle] | several | - | YALI0E00528g | -
3254: episteryl ester hydrolase (16:1), lipid particle | H2O [lipid particle] + episteryl palmitoleate [lipid particle] + 7.05215 prot_Q6C7I7 [cytoplasm] -> H+_p+1 [lipid particle] + palmitoleate [lipid particle] + episterol [lipid particle] | several | - | YALI0E00528g | -
3255: episteryl ester hydrolase (18:1), lipid particle | H2O [lipid particle] + episteryl oleate [lipid particle] + 7.00394 prot_Q6C7I7 [cytoplasm] -> H+_p+1 [lipid particle] + oleate [lipid particle] + episterol [lipid particle] | several | - | YALI0E00528g | -
3256: fecosteryl ester hydrolase (16:1), lipid particle | H2O [lipid particle] + fecosteryl palmitoleate [lipid particle] + 7.10695 prot_Q6C7I7 [cytoplasm] -> H+_p+1 [lipid particle] + palmitoleate [lipid particle] + fecosterol [lipid particle] | several | - | YALI0E00528g | -
3257: fecosteryl ester hydrolase (18:1), lipid particle | H2O [lipid particle] + fecosteryl oleate [lipid particle] + 7.07774 prot_Q6C7I7 [cytoplasm] -> H+_p+1 [lipid particle] + oleate [lipid particle] + fecosterol [lipid particle] | several | - | YALI0E00528g | -
3258: lanosteryl ester hydrolase (16:1), lipid particle | H2O [lipid particle] + lanosteryl palmitoleate [lipid particle] + 7.42444 prot_Q6C7I7 [cytoplasm] -> H+_p+1 [lipid particle] + palmitoleate [lipid particle] + lanosterol [lipid particle] | several | - | YALI0E00528g | -
3259: lanosteryl ester hydrolase (18:1), lipid particle | H2O [lipid particle] + lanosteryl oleate [lipid particle] + 7.35896 prot_Q6C7I7 [cytoplasm] -> H+_p+1 [lipid particle] + oleate [lipid particle] + lanosterol [lipid particle] | several | - | YALI0E00528g | -
3260: zymosteryl ester hydrolase (16:1), lipid particle | H2O [lipid particle] + zymosteryl palmitoleate [lipid particle] + 6.96776 prot_Q6C7I7 [cytoplasm] -> H+_p+1 [lipid particle] + palmitoleate [lipid particle] + zymosterol [lipid particle] | several | - | YALI0E00528g | -
3261: zymosteryl ester hydrolase (18:1), lipid particle | H2O [lipid particle] + zymosteryl oleate [lipid particle] + 6.94504 prot_Q6C7I7 [cytoplasm] -> H+_p+1 [lipid particle] + oleate [lipid particle] + zymosterol [lipid particle] | several | - | YALI0E00528g | -
3262: zymosteryl ester hydrolase (16:1), cell envelope | H2O [cell envelope] + zymosteryl palmitoleate [cell envelope] + 6.96776 prot_Q6C7I7 [cytoplasm] -> zymosterol [cell envelope] + palmitoleate [cell envelope] + H+_p+1 [cell envelope] | several | - | YALI0E00528g | -
3263: zymosteryl ester hydrolase (18:1), cell envelope | H2O [cell envelope] + zymosteryl oleate [cell envelope] + 6.94504 prot_Q6C7I7 [cytoplasm] -> zymosterol [cell envelope] + oleate [cell envelope] + H+_p+1 [cell envelope] | several | - | YALI0E00528g | -
698: lanosterol synthase | (S)-2,3-epoxysqualene + 0.782979 prot_Q6C2X2 -> lanosterol | cytoplasm | - | YALI0F04378g | -
317: cytochrome P450 lanosterol 14-alpha-demethylase (NADP) | 2 H+_p+1 + 3 oxygen + 3 NADPH + lanosterol + 1.81189 prot_F2Z6C9 + 1.33843 prot_Q6CFP4 -> 4 H2O + formate + 4,4-dimethyl-5alpha-cholesta-8,14,24-trien-3beta-ol + 3 NADP(+) | cytoplasm | - | YALI0D04422g and YALI0B05126g | -
231: C-14 sterol reductase | H+_p+1 + 4,4-dimethyl-5alpha-cholesta-8,14,24-trien-3beta-ol + NADPH + 0.808975 prot_Q6CDK2 -> 14-demethyllanosterol + NADP(+) | cytoplasm | - | YALI0B23298g | -
241: C-4 sterol methyl oxidase (4,4-dimethylzymosterol) | 3 H+_p+1 + 3 oxygen + 14-demethyllanosterol + 3 NADPH + 0.713969 prot_Q6C231 -> 4 H2O + 4beta-methylzymosterol-4alpha-carboxylic acid + 3 NADP(+) | cytoplasm | - | YALI0F11297g | -
235: C-3 sterol dehydrogenase (4-methylzymosterol) | 4beta-methylzymosterol-4alpha-carboxylic acid + NADP(+) + 9.84722 prot_Q6CB38 -> H+_p+1 + 3-dehydro-4-methylzymosterol + NADPH + CO2 | cytoplasm | - | YALI0C22165g | -
1012: squalene synthase | H+_p+1 + NADPH + 2 farnesyl diphosphate + 4.30513 prot_Q9Y753 -> 2 diphosphate + NADP(+) + squalene | cytoplasm | - | YALI0A10076g | -
234: C-3 sterol dehydrogenase | zymosterol intermediate 1c + NADP(+) + 14.4899 prot_Q6CB38 -> H+_p+1 + zymosterol intermediate 2 + NADPH + CO2 | cytoplasm | - | YALI0C22165g | -
233: C-22 sterol desaturase (NADP) | H+_p+1 + oxygen + ergosta-5,7,24(28)-trien-3beta-ol + NADPH + 11.5831 prot_Q6CGM4 -> 2 H2O + ergosta-5,7,22,24(28)-tetraen-3beta-ol + NADP(+) | cytoplasm | - | YALI0A18062g | -
236: C-3 sterol keto reductase (4-methylzymosterol) | H+_p+1 + 3-dehydro-4-methylzymosterol + NADPH + 0.779469 prot_Q6CE88 -> 4alpha-methylzymosterol + NADP(+) | cytoplasm | - | YALI0B17644g | -
238: C-4 methyl sterol oxidase | H+_p+1 + oxygen + 4alpha-methylzymosterol + NADPH + 0.713969 prot_Q6C231 -> H2O + zymosterol intermediate 1a + NADP(+) | cytoplasm | - | YALI0F11297g | -
239: C-4 methyl sterol oxidase | H+_p+1 + oxygen + zymosterol intermediate 1a + NADPH + 0.713969 prot_Q6C231 -> 2 H2O + zymosterol intermediate 1b + NADP(+) | cytoplasm | - | YALI0F11297g | -
240: C-4 methyl sterol oxidase | H+_p+1 + oxygen + zymosterol intermediate 1b + NADPH + 0.713969 prot_Q6C231 -> H2O + zymosterol intermediate 1c + NADP(+) | cytoplasm | - | YALI0F11297g | -
237: C-3 sterol keto reductase (zymosterol) | H+_p+1 + zymosterol intermediate 2 + NADPH + 0.779469 prot_Q6CE88 -> zymosterol + NADP(+) | cytoplasm | - | YALI0B17644g | -
986: S-adenosyl-methionine delta-24-sterol-c-methyltransferase | S-adenosyl-L-methionine + zymosterol + 14.1062 prot_Q6C2D9 -> H+_p+1 + S-adenosyl-L-homocysteine + fecosterol | cytoplasm | - | YALI0F08701g | -
242: C-5 sterol desaturase | H+_p+1 + oxygen + episterol + NADPH + 8.87842 prot_Q6C8C2 -> 2 H2O + ergosta-5,7,24(28)-trien-3beta-ol + NADP(+) | cytoplasm | - | YALI0D20878g | -
243_EXP_1: C-8 sterol isomerase | fecosterol + 0.976027 prot_Q6CEA6 -> episterol | cytoplasm | - | YALI0B17204g | -
243_EXP_2: C-8 sterol isomerase | fecosterol + 4.02243 prot_Q6C3U4 -> episterol | cytoplasm | - | YALI0E32065g | -
126: acyl-CoA:sterol acyltransferase (oleoyl-CoA:episterol), ER membrane | oleoyl-CoA [endoplasmic reticulum membrane] + episterol [endoplasmic reticulum membrane] + 0.138889 prot_Q6C2M6 [cytoplasm] -> CoA [endoplasmic reticulum membrane] + episteryl oleate [endoplasmic reticulum membrane] | several | - | YALI0F06578g | -
126_REV: acyl-CoA:sterol acyltransferase (oleoyl-CoA:episterol), ER membrane (reversible) | CoA [endoplasmic reticulum membrane] + episteryl oleate [endoplasmic reticulum membrane] + 0.0531945 prot_Q6C2M6 [cytoplasm] -> oleoyl-CoA [endoplasmic reticulum membrane] + episterol [endoplasmic reticulum membrane] | several | - | YALI0F06578g | -
127: acyl-CoA:sterol acyltransferase (oleoyl-CoA:ergosterol), ER membrane | oleoyl-CoA [endoplasmic reticulum membrane] + ergosterol [endoplasmic reticulum membrane] + 0.138889 prot_Q6C2M6 [cytoplasm] -> CoA [endoplasmic reticulum membrane] + ergosteryl oleate [endoplasmic reticulum membrane] | several | - | YALI0F06578g | -
127_REV: acyl-CoA:sterol acyltransferase (oleoyl-CoA:ergosterol), ER membrane (reversible) | CoA [endoplasmic reticulum membrane] + ergosteryl oleate [endoplasmic reticulum membrane] + 0.0531945 prot_Q6C2M6 [cytoplasm] -> oleoyl-CoA [endoplasmic reticulum membrane] + ergosterol [endoplasmic reticulum membrane] | several | - | YALI0F06578g | -
128: acyl-CoA:sterol acyltransferase (oleoyl-CoA:fecosterol), ER membrane | oleoyl-CoA [endoplasmic reticulum membrane] + fecosterol [endoplasmic reticulum membrane] + 0.138889 prot_Q6C2M6 [cytoplasm] -> CoA [endoplasmic reticulum membrane] + fecosteryl oleate [endoplasmic reticulum membrane] | several | - | YALI0F06578g | -
128_REV: acyl-CoA:sterol acyltransferase (oleoyl-CoA:fecosterol), ER membrane (reversible) | CoA [endoplasmic reticulum membrane] + fecosteryl oleate [endoplasmic reticulum membrane] + 0.0531945 prot_Q6C2M6 [cytoplasm] -> oleoyl-CoA [endoplasmic reticulum membrane] + fecosterol [endoplasmic reticulum membrane] | several | - | YALI0F06578g | -
129: acyl-CoA:sterol acyltransferase (oleoyl-CoA:lanosterol), ER membrane | oleoyl-CoA [endoplasmic reticulum membrane] + lanosterol [endoplasmic reticulum membrane] + 0.138889 prot_Q6C2M6 [cytoplasm] -> CoA [endoplasmic reticulum membrane] + lanosteryl oleate [endoplasmic reticulum membrane] | several | - | YALI0F06578g | -
129_REV: acyl-CoA:sterol acyltransferase (oleoyl-CoA:lanosterol), ER membrane (reversible) | CoA [endoplasmic reticulum membrane] + lanosteryl oleate [endoplasmic reticulum membrane] + 0.0531945 prot_Q6C2M6 [cytoplasm] -> oleoyl-CoA [endoplasmic reticulum membrane] + lanosterol [endoplasmic reticulum membrane] | several | - | YALI0F06578g | -
130: acyl-CoA:sterol acyltransferase (oleoyl-CoA:zymosterol), ER membrane | oleoyl-CoA [endoplasmic reticulum membrane] + zymosterol [endoplasmic reticulum membrane] + 0.138889 prot_Q6C2M6 [cytoplasm] -> CoA [endoplasmic reticulum membrane] + zymosteryl oleate [endoplasmic reticulum membrane] | several | - | YALI0F06578g | -
130_REV: acyl-CoA:sterol acyltransferase (oleoyl-CoA:zymosterol), ER membrane (reversible) | CoA [endoplasmic reticulum membrane] + zymosteryl oleate [endoplasmic reticulum membrane] + 0.0531945 prot_Q6C2M6 [cytoplasm] -> oleoyl-CoA [endoplasmic reticulum membrane] + zymosterol [endoplasmic reticulum membrane] | several | - | YALI0F06578g | -
135: acyl-CoA:sterol acyltransferase (palmitoleoyl-CoA:zymosterol), ER membrane | zymosterol [endoplasmic reticulum membrane] + palmitoleoyl-CoA [endoplasmic reticulum membrane] + 0.134684 prot_Q6C2M6 [cytoplasm] -> CoA [endoplasmic reticulum membrane] + zymosteryl palmitoleate [endoplasmic reticulum membrane] | several | - | YALI0F06578g | -
135_REV: acyl-CoA:sterol acyltransferase (palmitoleoyl-CoA:zymosterol), ER membrane (reversible) | CoA [endoplasmic reticulum membrane] + zymosteryl palmitoleate [endoplasmic reticulum membrane] + 0.0531945 prot_Q6C2M6 [cytoplasm] -> zymosterol [endoplasmic reticulum membrane] + palmitoleoyl-CoA [endoplasmic reticulum membrane] | several | - | YALI0F06578g | -
131: acyl-CoA:sterol acyltransferase (palmitoleoyl-CoA:episterol), ER membrane | episterol [endoplasmic reticulum membrane] + palmitoleoyl-CoA [endoplasmic reticulum membrane] + 0.134684 prot_Q6C2M6 [cytoplasm] -> CoA [endoplasmic reticulum membrane] + episteryl palmitoleate [endoplasmic reticulum membrane] | several | - | YALI0F06578g | -
131_REV: acyl-CoA:sterol acyltransferase (palmitoleoyl-CoA:episterol), ER membrane (reversible) | CoA [endoplasmic reticulum membrane] + episteryl palmitoleate [endoplasmic reticulum membrane] + 0.0531945 prot_Q6C2M6 [cytoplasm] -> episterol [endoplasmic reticulum membrane] + palmitoleoyl-CoA [endoplasmic reticulum membrane] | several | - | YALI0F06578g | -
132: acyl-CoA:sterol acyltransferase (palmitoleoyl-CoA:ergosterol), ER membrane | ergosterol [endoplasmic reticulum membrane] + palmitoleoyl-CoA [endoplasmic reticulum membrane] + 0.134684 prot_Q6C2M6 [cytoplasm] -> CoA [endoplasmic reticulum membrane] + ergosteryl palmitoleate [endoplasmic reticulum membrane] | several | - | YALI0F06578g | -
132_REV: acyl-CoA:sterol acyltransferase (palmitoleoyl-CoA:ergosterol), ER membrane (reversible) | CoA [endoplasmic reticulum membrane] + ergosteryl palmitoleate [endoplasmic reticulum membrane] + 0.0531945 prot_Q6C2M6 [cytoplasm] -> ergosterol [endoplasmic reticulum membrane] + palmitoleoyl-CoA [endoplasmic reticulum membrane] | several | - | YALI0F06578g | -
133: acyl-CoA:sterol acyltransferase (palmitoleoyl-CoA:fecosterol), ER membrane | fecosterol [endoplasmic reticulum membrane] + palmitoleoyl-CoA [endoplasmic reticulum membrane] + 0.134684 prot_Q6C2M6 [cytoplasm] -> CoA [endoplasmic reticulum membrane] + fecosteryl palmitoleate [endoplasmic reticulum membrane] | several | - | YALI0F06578g | -
133_REV: acyl-CoA:sterol acyltransferase (palmitoleoyl-CoA:fecosterol), ER membrane (reversible) | CoA [endoplasmic reticulum membrane] + fecosteryl palmitoleate [endoplasmic reticulum membrane] + 0.0531945 prot_Q6C2M6 [cytoplasm] -> fecosterol [endoplasmic reticulum membrane] + palmitoleoyl-CoA [endoplasmic reticulum membrane] | several | - | YALI0F06578g | -
134: acyl-CoA:sterol acyltransferase (palmitoleoyl-CoA:lanosterol), ER membrane | lanosterol [endoplasmic reticulum membrane] + palmitoleoyl-CoA [endoplasmic reticulum membrane] + 0.134684 prot_Q6C2M6 [cytoplasm] -> CoA [endoplasmic reticulum membrane] + lanosteryl palmitoleate [endoplasmic reticulum membrane] | several | - | YALI0F06578g | -
134_REV: acyl-CoA:sterol acyltransferase (palmitoleoyl-CoA:lanosterol), ER membrane (reversible) | CoA [endoplasmic reticulum membrane] + lanosteryl palmitoleate [endoplasmic reticulum membrane] + 0.0531945 prot_Q6C2M6 [cytoplasm] -> lanosterol [endoplasmic reticulum membrane] + palmitoleoyl-CoA [endoplasmic reticulum membrane] | several | - | YALI0F06578g | -